1122925.3 (emmamglass/ProbioticsAndWomensHealth): Folate biosynthesis
Organism: Paenibacillus sanguinis 2301083 = DSM 16941
16 reactions and 18 genes.
The model file names no subsystems; reactions are grouped by the subsystem or pathway that their identifiers have in BiGG, VMH, KEGG or MetaCyc, so a group may be only a fragment of its pathway.
The model names genes by KEGG entries, such as dto:TOL2_C10690. These are probably homologs, not this organism's own genes.

1. Molybdenum Cofactor Biosynthesis Protein 1 (rxn24829_c), EC 4.1.99.18
   H2O + GTP → 8-amino-2,12,12-trihydroxy-4,4a,5a,6,9,10,11,11a,12,12a-decahydro-[1,3,2]dioxaphosphinino[4',5':5,6]pyrano[3,2-g]pteridine 2-oxide + PPi + H+  (cytosol)
   Genes: dto:TOL2_C10690 or step:IC006_1222 or tch:CHITON_0300 or vpr:Vpar_1285

2. Aminodeoxychorismate Synthase (rxn20499_c), EC 2.6.1.85
   Chorismate + L-Glutamine ⇌ ADC + L-Glutamate  (cytosol)
   Genes: plen:EIM92_04335 or hco:LOKO_02855 or plut:EI981_00345

3. 7,8-dihydrofolate synthetase (rxn19488_c), EC 6.3.2.12, 6.3.2.17
   ATP + L-Glutamate + Dihydropteroate → ADP + Phosphate + H+ + Dihydrofolate  (cytosol)
   Genes: plut:EI981_23130

4. Aminodeoxychorismate Lyase (rxn19071_c), EC 4.1.3.38
   ADC → ABEE + Pyruvate + H+  (cytosol)
   Genes: plut:EI981_00350

5. (2-amino-4-hydroxy-7,8-dihydropteridin-6-yl)methyl-diphosphate:4-aminobenzoate 2-amino-4-hydroxydihydropteridine-6-methenyltransferase (rxn30380_c), EC 2.5.1.15
   2-Amino-4-hydroxy-6-hydroxymethyl-7-8-dihydropteridinediphosphate + ABEE → Dihydropteroate + PPi  (cytosol)
   Genes: plut:EI981_00355

6. 2-Amino-4-hydroxy-6-hydroxymethyl-7,8-dihydropteridine:4- (rxn30369_c), EC 2.5.1.15
   ABEE + 6-hydroxymethyl dihydropterin ⇌ H2O + Dihydropteroate  (cytosol)
   Genes: plut:EI981_00355

7. 7-carboxy-7-carbaguanine:ammonia ligase (ADP-forming) (rxn16824_c), EC 6.3.4.20
   2-amino-4-oxo-4,7-dihydro-3H-pyrrolo[2,3-d]pyrimidine-5-carboxylate + ATP + NH3 → 7-Cyano-7-deazaguanine + H2O + ADP + Phosphate + H+  (cytosol)
   Genes: plut:EI981_21415

8. Gtp 8,9-Hydrolase (rxn00302_c), EC 3.5.4.16
   H2O + GTP → Formamidopyrimidine nucleoside triphosphate + H+  (cytosol)
   Genes: fva:FV113G1_34140 or pkb:B4V02_14060 or pyg:AWM70_22025

9. Formamidopyrimidine Nucleoside Triphosphate Amidohydrolase (rxn03419_c), EC 3.5.4.16
   H2O + Formamidopyrimidine nucleoside triphosphate ⇌ 2,5-Diaminopyrimidine nucleoside triphosphate + Formate + H+  (cytosol)
   Genes: fva:FV113G1_34140 or pkb:B4V02_14060 or pyg:AWM70_22025

10. 2,5-Diaminopyrimidine Nucleoside Triphosphate Mutase (rxn03421_c), EC 3.5.4.16
   2,5-Diaminopyrimidine nucleoside triphosphate ⇌ 2,5-Diamino-6-(5'-triphosphoryl-3',4'-trihydroxy-2'-oxopentyl)- amino-4-oxopyrimidine  (cytosol)
   Genes: fva:FV113G1_34140 or pkb:B4V02_14060 or pyg:AWM70_22025

11. 2-Amino-4-Hydroxy-6-(Erythro-1,2,3-Trihydroxypropyl) Dihydropteridine Triphosphate Hydrolase (rxn03174_c), EC 3.5.4.16
   2,5-Diamino-6-(5'-triphosphoryl-3',4'-trihydroxy-2'-oxopentyl)- amino-4-oxopyrimidine → H2O + 7,8-Dihydroneopterin 3'-triphosphate  (cytosol)
   Genes: fva:FV113G1_34140 or pkb:B4V02_14060 or pyg:AWM70_22025

12. 2-Amino-4-Hydroxy-6-(Erythro-1,2,3-Trihydroxypropyl) Dihydropteridine Triphosphate Phosphohydrolase (Alkaline Optimum) (rxn03167_c), EC 3.1.3.1
   7,8-Dihydroneopterin 3'-triphosphate + 3 H2O → Dihydroneopterin + 3 Phosphate + 2 H+  (cytosol)
   Genes: llm:llmg_1854

13. Dihydroneopterin Aldolase (rxn30368_c), EC 4.1.2.25
   Dihydroneopterin ⇌ 6-hydroxymethyl dihydropterin + Glycolaldehyde  (cytosol)
   Genes: plut:EI981_00360

14. 2-amino-4-hydroxy-6-hydroxymethyldihydropteridine diphosphokinase (rxn30396_c), EC 2.7.6.3
   ATP + 6-hydroxymethyl dihydropterin ⇌ AMP + 2 H+ + 2-Amino-4-hydroxy-6-hydroxymethyl-7-8-dihydropteridinediphosphate  (cytosol)
   Genes: plen:EIM92_04310

15. 2-Amino-4-Hydroxy-6-(Erythro-1,2,3-Trihydroxypropyl) Dihydropteridine Triphosphate Lyase (rxn02986_c), EC 4.2.3.12
   7,8-Dihydroneopterin 3'-triphosphate ⇌ 6-Pyruvoyltetrahydropterin + Triphosphate  (cytosol)
   Genes: plen:EIM92_20545

16. 7,8-Dihydroneopterin 3'-Triphosphate Acetaldehyde-Lyase (6-Carboxy-5,6,7,8-Tetrahydropterin And Triphosphate-Forming) (rxn16806_c), EC 4.1.2.50
   H2O + 7,8-Dihydroneopterin 3'-triphosphate ⇌ 2-amino-4-oxo-3,4,5,6,7,8-hexahydropteridine-6-carboxylate + H+ + Acetaldehyde + Triphosphate  (cytosol)
   Genes: plen:EIM92_20545

Genes: dto:TOL2_C10690, step:IC006_1222, tch:CHITON_0300, vpr:Vpar_1285, plen:EIM92_04335, hco:LOKO_02855, plut:EI981_00345, plut:EI981_00350, plut:EI981_21415, llm:llmg_1854, fva:FV113G1_34140, pkb:B4V02_14060, pyg:AWM70_22025, plut:EI981_00360, plen:EIM92_20545, plut:EI981_00355, plut:EI981_23130, plen:EIM92_04310